One subsystem of iMM904 (silicolife/yeastchassis), a genome-scale metabolic model of Saccharomyces cerevisiae S288C: 28 reactions and 21 genes.

reaction | equation | compartment | EC | gene rule | PMID
4 amino 4 deoxychorismate synthase | chorismate + L Glutamine -> 4 amino 4 deoxychorismate + L Glutamate | cytosol | 2.6.1.85 | ABZ1 [YNR033W] | -
4 aminobenzoate synthase | 4 amino 4 deoxychorismate -> 4 Aminobenzoate + H + Pyruvate | cytosol | 4.1.3.38 | ABZ2 [YMR289W] | -
dihydrofolate synthase | ATP + Dihydropteroate + L Glutamate -> ADP + 7 8 Dihydrofolate + H + Phosphate | cytosol | 6.3.2.12 | - | -
dihydrofolate reductase irreversible | 7 8 Dihydrofolate + H + Nicotinamide adenine dinucleotide phosphate reduced -> NADP+ + 5 6 7 8 Tetrahydrofolate | cytosol | 1.5.1.3 | DFR1 [YOR236W] | -
formate tetrahydrofolate ligase | ATP + Formate + 5 6 7 8 Tetrahydrofolate -> 10 Formyltetrahydrofolate + ADP + Phosphate | cytosol | 6.3.4.3 | ADE3 [YGR204W] | -
methenyltetrahydrofolate cyclohydrolase | H2O + 5 10 Methenyltetrahydrofolate <-> 10 Formyltetrahydrofolate + H | cytosol | 3.5.4.9 | ADE3 [YGR204W] | -
TetrahydrofolateL glutamate gamma ligase ADP forming | ATP + L Glutamate + 5 6 7 8 Tetrahydrofolate <-> ADP + H + Phosphate + Tetrahydrofolyl Glu 2 | cytosol | 6.3.2.17 | RMA1 [YKL132C] or MET7 [YOR241W] or FOL3 [YMR113W] | -
aspartate oxidase | L Aspartate [cytosol] + FAD [mitochondria] -> H [cytosol] + Iminoaspartate [cytosol] + FADH2 [mitochondria] | several | 1.4.3.16 | - | -
quinolinate synthase | Dihydroxyacetone phosphate + Iminoaspartate -> 2 H2O + Phosphate + Quinolinate | cytosol | 2.5.1.72 | - | -
dihydrofolate reductase mitochondrial | 7 8 Dihydrofolate + H + Nicotinamide adenine dinucleotide phosphate reduced -> NADP+ + 5 6 7 8 Tetrahydrofolate | mitochondria | 1.5.1.3 | DFR1 [YOR236W] | -
formate tetrahydrofolate ligase mitochondrial irreversible | ATP + Formate + 5 6 7 8 Tetrahydrofolate -> 10 Formyltetrahydrofolate + ADP + Phosphate | mitochondria | 6.3.4.3 | MIS1 [YBR084W] | -
methenyltetrahydrifikate cyclohydrolase mitochondrial | H2O + 5 10 Methenyltetrahydrofolate <-> 10 Formyltetrahydrofolate + H | mitochondria | 3.5.4.9 | MIS1 [YBR084W] | -
dihydroneopterin aldolase | Dihydroneopterin -> 2 Amino 4 hydroxy 6 hydroxymethyl 7 8 dihydropteridine + Glycolaldehyde + H | mitochondria | 4.1.2.25 | FOL1 [YNL256W] | -
dihydropteroate synthase mitochondrial | 2 Amino 4 hydroxy 6 hydroxymethyl 7 8 dihydropteridine + 4 Aminobenzoate -> Dihydropteroate + H2O | mitochondria | 2.5.1.15 | FOL1 [YNL256W] | -
2 amino 4 hydroxy 6 hydroxymethyldihydropteridine diphosphokinase mitochondrial | 2 Amino 4 hydroxy 6 hydroxymethyl 7 8 dihydropteridine + ATP -> 2 Amino 4 hydroxy 6 hydroxymethyl 7 8 dihydropteridine diphosphate + AMP + H | mitochondria | 2.7.6.3 | FOL1 [YNL256W] | -
dihydropteroate synthase mitochondrial | 2 Amino 4 hydroxy 6 hydroxymethyl 7 8 dihydropteridine diphosphate + 4 Aminobenzoate -> Dihydropteroate + Diphosphate | mitochondria | 2.5.1.15 | FOL1 [YNL256W] | -
5 formethyltetrahydrofolate cyclo ligase | 5 Formyltetrahydrofolate + ATP -> ADP + 5 10 Methenyltetrahydrofolate + Phosphate | cytosol | 6.3.3.2 | FAU1 [YER183C] | -
methylenetetrahydrofolate dehydrogenase NADP | 5 10 Methylenetetrahydrofolate + NADP+ <-> 5 10 Methenyltetrahydrofolate + Nicotinamide adenine dinucleotide phosphate reduced | cytosol | 1.5.1.5 | ADE3 [YGR204W] | -
5 Formyltetrahydrofolate10 Formyltetrahydrofolate isomerase | 5 Formyltetrahydrofolate + ATP + H2O -> 10 Formyltetrahydrofolate + ADP + H + Phosphate | cytosol | - | - | -
GTP cyclohydrolase I | GTP + H2O -> 2 Amino 4 hydroxy 6 erythro 1 2 3 trihydroxypropyl dihydropteridine triphosphate + Formate + H | cytosol | 3.5.4.16 | FOL2 [YGR267C] | -
alkaline phosphatase Dihydroneopterin | 2 Amino 4 hydroxy 6 erythro 1 2 3 trihydroxypropyl dihydropteridine triphosphate + 3 H2O -> Dihydroneopterin + 2 H + 3 Phosphate | cytosol | 3.1.3.1 | PHO8 [YDR481C] | -
Dihydroneopterin triphosphate pyrophosphatase | 2 Amino 4 hydroxy 6 erythro 1 2 3 trihydroxypropyl dihydropteridine triphosphate + H2O -> Dihydroneopterin monophosphate + H + Diphosphate | cytosol | 3.6.1.67 | - | -
Dihydroneopterin monophosphate dephosphorylase | Dihydroneopterin monophosphate + H2O -> Dihydroneopterin + Phosphate | cytosol | 3.6.1, 3.6.1.- | GET3 [YDL100C] | -
methylenetetrahydrofolate dehydrogenase NAD | 5 10 Methylenetetrahydrofolate + NAD+ -> 5 10 Methenyltetrahydrofolate + Nicotinamide adenine dinucleotide reduced | cytosol | 1.5.1.5 | MTD1 [YKR080W] | -
methylenetetrahydrofolate dehydrogenase NADP mitochondrial | 5 10 Methylenetetrahydrofolate + NADP+ <-> 5 10 Methenyltetrahydrofolate + Nicotinamide adenine dinucleotide phosphate reduced | mitochondria | 1.5.1.5 | MIS1 [YBR084W] | -
tetrahydrofolate aminomethyltransferase mitochondrial | H2O + 5 10 Methenyltetrahydrofolate -> 5 Formyltetrahydrofolate + H | mitochondria | 2.1.2.10 | GCV1 [YDR019C] and GCV2 [YMR189W] and GCV3 [YAL044C] and (PDB1 [YBR221C] and PDA1 [YER178W]) | -
5 formethyltetrahydrofolate cyclo ligase mitochondrial | 5 Formyltetrahydrofolate + ATP -> ADP + 5 10 Methenyltetrahydrofolate + Phosphate | mitochondria | 6.3.3.2 | - | -
5 10 methylenetetrahydrofolatereductase NADPH | 2 H + 5 10 Methylenetetrahydrofolate + Nicotinamide adenine dinucleotide phosphate reduced -> 5 Methyltetrahydrofolate + NADP+ | cytosol | 1.5.1.20 | MET12 [YPL023C] or MET13 [YGL125W] | -

Subsystem: Folate Metabolism